Path2Models BMID000000142188: Biosynthesis of ansamycins
Organism: Calothrix sp. PCC 7507
1 reaction and 2 genes.
The model assigns no subsystems; reactions are grouped by the KEGG pathway of their KEGG reaction, so a group may be only a fragment of its pathway. Arrows are two-way because the pipeline did not curate directions.

1. sedoheptulose-7-phosphate:D-glyceraldehyde-3-phosphate glycolaldehydetransferase, EC 2.2.1.-, 2.2.1.1
   sedoheptulose 7-phosphate(2-) + 1-deoxy-1-imino-D-erythrose 4-phosphate <=> 3-amino-3-deoxy-D-fructose 6-phosphate + D-ribose 5-phosphate  (intracellular)
   Genes: Cal7507_2455 or Cal7507_5112

Genes: Cal7507_2455, Cal7507_5112